One subsystem of Caenorhabditis_elegans_metabolic_network_model_iCEL1273 (ImNotaGit/MTA), a genome-scale metabolic model of Caenorhabditis elegans: 19 reactions and 14 genes.

1. L-tyrosine:2-oxoglutarate aminotransferase
   2-Oxoglutarate + L-Tyrosine <-> 3-(4-Hydroxyphenyl)pyruvate + L-Glutamate  (mitochondria)
   Genes: got-2.1 or got-2.2

2. 4-hydroxyphenyllactate:NAD+ oxidoreductase
   3-(4-Hydroxyphenyl)pyruvate + H+ + Nicotinamide adenine dinucleotide - reduced <-> 3-(4-Hydroxyphenyl)lactate + Nicotinamide adenine dinucleotide  (mitochondria)
   Genes: unknown gene

3. 3-(4-hydroxyphenyl)lactate hydro-lyase (4-coumarate-forming)
   3-(4-Hydroxyphenyl)lactate -> trans-4-Hydroxycinnamate + H2O  (mitochondria)
   Genes: unknown gene

4. 4-Coumarate:CoA ligase (AMP-forming)
   trans-4-Hydroxycinnamate + ATP + Coenzyme A -> 4-Coumaroyl-CoA + AMP + Diphosphate  (mitochondria)
   Genes: acs-6

5. 4-hydroxybenzoyl-CoA formation
   Coenzyme A + 4-Coumaroyl-CoA + H2O + Nicotinamide adenine dinucleotide -> 4-hydroxybenoyl-CoA + Acetyl-CoA + H+ + Nicotinamide adenine dinucleotide - reduced  (mitochondria)
   Genes: unknown gene

6. 4-Hydroxybenzoyl-CoA hydrolase
   4-hydroxybenoyl-CoA + H2O -> 4-Hydroxybenzoate + Coenzyme A + H+  (mitochondria)
   Genes: unknown gene

7. nonaprenyl-4-hydroxybenzoate transferase
   4-Hydroxybenzoate + all-trans-Nonaprenyl diphosphate -> 3-Nonaprenyl-4-hydroxybenzoate + Diphosphate  (mitochondria)
   Genes: coq-2

8. Hydroxylation of 3-Decaprenyl-4-hydroxybenzoate (NAD)
   3-Nonaprenyl-4-hydroxybenzoate + H+ + Nicotinamide adenine dinucleotide - reduced + O2 -> 3-nonaprenyl-4,5-dihydroxybenzoate + H2O + Nicotinamide adenine dinucleotide  (mitochondria)
   Genes: unknown gene

9. dihydroxydecaprenylbenzoate methyltransferase
   3-nonaprenyl-4,5-dihydroxybenzoate + S-Adenosyl-L-methionine -> 3-nonaprenyl-4-hydroxy-5-methoxybenzoate + S-Adenosyl-L-homocysteine + H+  (mitochondria)
   Genes: coq-3

10. 3-Decaprenyl-4-hydroxy-5-methoxybenzoate  decarboxylation
   3-nonaprenyl-4-hydroxy-5-methoxybenzoate + H+ -> 2-nonaprenyl-6-methoxyphenol + CO2  (mitochondria)
   Genes: unknown gene

11. Ubiquinone biosynthesis monooxgenase COQ6
   2-nonaprenyl-6-methoxyphenol + O2 -> 2-nonaprenyl-6-methoxy-1,4-benzoquinone + H2O  (mitochondria)
   Genes: coq-6

12. Ubiquinone biosynthesis methyltransferase COQ5
   2-nonaprenyl-6-methoxy-1,4-benzoquinone + S-Adenosyl-L-methionine -> 2-nonaprenyl-3-methyl-6-methoxy-1,4-benzoquinone + S-Adenosyl-L-homocysteine + H+  (mitochondria)
   Genes: coq-5

13. Ubiquinone biosynthesis COQ7
   2-nonaprenyl-3-methyl-6-methoxy-1,4-benzoquinone + H+ + Nicotinamide adenine dinucleotide phosphate - reduced + O2 -> 2-Decaprenyl-3-methyl-5-hydroxy-6-methoxy-1,4-benzoquinone + H2O + Nicotinamide adenine dinucleotide phosphate  (mitochondria)
   Genes: clk-1

14. methyltransferase COQ3
   2-Decaprenyl-3-methyl-5-hydroxy-6-methoxy-1,4-benzoquinone + S-Adenosyl-L-methionine -> S-Adenosyl-L-homocysteine + H+ + Ubiquinone-9  (mitochondria)
   Genes: coq-3

15. Hydroxylation of 3-Decaprenyl-4-hydroxybenzoate (NADP)
   3-Nonaprenyl-4-hydroxybenzoate + H+ + Nicotinamide adenine dinucleotide phosphate - reduced + O2 -> 3-nonaprenyl-4,5-dihydroxybenzoate + H2O + Nicotinamide adenine dinucleotide phosphate  (mitochondria)
   Genes: unknown gene

16. L-tyrosine:2-oxoglutarate aminotransferase
   2-Oxoglutarate + L-Tyrosine <-> 3-(4-Hydroxyphenyl)pyruvate + L-Glutamate  (cytosol)
   Genes: (got-1.1 or got-1.2 or got-1.3) or tatn-1

17. 4-Hydroxyphenylpyruvate:oxygen oxidoreductase (hydroxylating,decarboxylating)
   3-(4-Hydroxyphenyl)pyruvate + O2 -> CO2 + Homogentisate  (cytosol)
   Genes: C31H2.4 or hpd-1

18. rhodoquinone-9 biosynthesis
   Ubiquinone-9 + Ammonium + H2O + 3 Nicotinamide adenine dinucleotide -> Rhodoquinone-9 + CO2 + 3 Nicotinamide adenine dinucleotide - reduced + 4 H+  (mitochondria)
   Genes: unknown gene

Boundary reactions, mitochondria, leaves the system: Ubiquinone.

Genes: got-2.1, got-2.2, got-1.1, got-1.2, got-1.3, tatn-1, C31H2.4, hpd-1, coq-2, coq-3, coq-6, coq-5, clk-1, acs-6

Subsystem: Ubiquinone and other terpenoid-quinone biosynthesis